Beta-alanine metabolism in Lactobacillus rhamnosus HN001
Subsystem of AGORA2 Lactobacillus rhamnosus HN001, a genome-scale metabolic model of Lactobacillus rhamnosus HN001, version 2.01. It holds 5 reactions and 10 genes.
Reactions are grouped by the subsystem they have in other AGORA2 strains.

1. Aminobutyraldehyde Dehydrogenase (ABUTD), EC 1.2.1.-, 1.2.1.19, 1.2.1.3
   4-Aminobutanal + H2O + NAD+ => 4-Aminobutanoate + 2 H+ + NADH  (cytoplasm)
   Genes: LRH_RS03380 or WP_005687023.1

2. beta-Alanyl-CoA cmmonia-lyase (BACOAAL)
   beta-Alanyl-CoA <=> H+ + Ammonium + acryloyl-CoA(4-)  (cytoplasm)
   Genes: LRH_RS09520 or WP_005685013.1

3. beta-Alanyl-N(pai)-methyl-L-histidine hydrolase (BAMHH)
   Anserine + H2O <=> 3-Methylhistidine + beta-alanine  (cytoplasm)
   Genes: LRH_RS07425

4. N-(D-1-carboxyethyl)-beta-alanine:NAD+ oxidoreductase(beta-alanine-forming) (CEBALAOR)
   beta-Alanopine + H2O + NAD+ <=> beta-alanine + H+ + NADH + Pyruvate  (cytoplasm)
   Genes: LRH_RS04760 or WP_005686414.1

5. N-Acetyl-beta-alanine amidohydrolase (NABALAAH)
   H2O + N-Acetyl-beta-alanine <=> Acetate + beta-alanine  (cytoplasm)
   Genes: nagA or LRH_RS01955 or nagA or LRH_RS08095

Genes: LRH_RS03380, WP_005687023.1, LRH_RS09520, WP_005685013.1, LRH_RS07425, LRH_RS04760, WP_005686414.1, nagA, LRH_RS01955, LRH_RS08095